Path2Models BMID000000141487: Chloroalkane and chloroalkene degradation
Organism: Beutenbergia cavernae (strain ATCC BAA-8 / DSM 12333 / NBRC 16432)
4 reactions and 2 genes.
The model assigns no subsystems; reactions are grouped by the KEGG pathway of their KEGG reaction, so a group may be only a fragment of its pathway. Arrows are two-way because the pipeline did not curate directions.

1. trans-3-Chloro-2-propene-1-ol:NAD+ oxidoreductase (MNXR15972_i), EC 1.1.1.1
   H(+) + NADH(2-) + trans-3-Chloroallyl aldehyde ⇌ 3-chloroprop-2-en-1-ol + NAD(+)  (intracellular)
   Genes: Bcav_3663
   KEGG R05233

2. cis-3-chloro-2-propene-1-ol:NAD+ oxidoreductase (MNXR15973_i), EC 1.1.1.1
   H(+) + NADH(2-) + cis-3-Chloroallyl aldehyde ⇌ cis-3-chloroprop-2-en-1-ol + NAD(+)  (intracellular)
   Genes: Bcav_3663
   KEGG R05234

3. toluene dioxygenase (MNXR61047_i), EC 1.14.12.11
   4 H(+) + 3 Cl(-) + glyoxylate + NAD(+) ⇌ H(+) + NADH(2-) + trichloroethene + H2O + dioxygen  (intracellular)
   Genes: Bcav_2338
   KEGG R09151

4. toluene dioxygenase (MNXR61048_i), EC 1.14.12.11
   5 H(+) + 2 formate + 3 Cl(-) + NAD(+) ⇌ H(+) + NADH(2-) + trichloroethene + 2 H2O + dioxygen  (intracellular)
   Genes: Bcav_2338
   KEGG R09152